model_acidophilus_test (BioSystemsUM/biomeneco): Biosynthesis of secondary metabolites (part 2 of 2)
Organism: an organism or community that the file does not name
353 reactions.

reaction | equation | compartment | EC | gene rule | PMID
R10093_in: ATP + Isopentenyl phosphate <=> ADP + Isopentenyl diphosphate | ATP + Isopentenyl phosphate <-> ADP + Isopentenyl diphosphate | inside | 2.7.4.26 | - | -
R01123_in: Isopentenyl diphosphate <=> Dimethylallyl diphosphate | Isopentenyl diphosphate <-> Dimethylallyl diphosphate | inside | 5.3.3.2 | - | -
R08199_in: Dimethylallyl diphosphate <=> Isoprene + Diphosphate | Dimethylallyl diphosphate <-> Diphosphate + Isoprene | inside | 4.2.3.27 | - | -
R08689_in: 2-C-Methyl-D-erythritol 2,4-cyclodiphosphate + 2 Reduced ferredoxin <=> 1-Hydroxy-2-methyl-2-butenyl 4-diphosphate + H2O + 2 Oxidized ferredoxin | 2 Reduced ferredoxin + 2-C-Methyl-D-erythritol 2,4-cyclodiphosphate <-> H2O + 2 Oxidized ferredoxin + 1-Hydroxy-2-methyl-2-butenyl 4-diphosphate | inside | 1.17.7.1 | - | -
R00271_in: Acetyl-CoA + H2O + 2-Oxoglutarate <=> (R)-2-Hydroxybutane-1,2,4-tricarboxylate + CoA | H2O + 2-Oxoglutarate + Acetyl-CoA <-> (R)-2-Hydroxybutane-1,2,4-tricarboxylate + CoA | inside | 2.3.3.14 | - | -
R12085_in: Acetyl-CoA + L-Glutamate 5-semialdehyde <=> CoA + N-Acetyl-L-glutamate 5-semialdehyde | L-Glutamate 5-semialdehyde + Acetyl-CoA <-> N-Acetyl-L-glutamate 5-semialdehyde + CoA | inside | 2.3.1.271 | - | -
R00342_in: (S)-Malate + NAD+ <=> Oxaloacetate + NADH + H+ | NAD+ + (S)-Malate <-> H+ + NADH + Oxaloacetate | inside | 1.1.1.299, 1.1.1.37 | - | -
R04441_in: (R)-2,3-Dihydroxy-3-methylbutanoate <=> 3-Methyl-2-oxobutanoic acid + H2O | (R)-2,3-Dihydroxy-3-methylbutanoate <-> H2O + 3-Methyl-2-oxobutanoic acid | inside | 4.2.1.9 | - | -
R01434_in: L-Valine + H2O + NAD+ <=> 3-Methyl-2-oxobutanoic acid + Ammonia + NADH + H+ | H2O + NAD+ + L-Valine <-> H+ + Ammonia + NADH + 3-Methyl-2-oxobutanoic acid | inside | 1.4.1.9, 1.4.1.23 | - | -
R00716_in: N6-(L-1,3-Dicarboxypropyl)-L-lysine + NADP+ + H2O <=> L-Lysine + 2-Oxoglutarate + NADPH + H+ | H2O + NADP+ + N6-(L-1,3-Dicarboxypropyl)-L-lysine <-> H+ + NADPH + L-Lysine + 2-Oxoglutarate | inside | 1.5.1.8 | - | -
R00268_in: Oxalosuccinate <=> 2-Oxoglutarate + CO2 | Oxalosuccinate <-> 2-Oxoglutarate + CO2 | inside | 1.1.1.42 | - | -
R00451_in: meso-2,6-Diaminoheptanedioate <=> L-Lysine + CO2 | meso-2,6-Diaminoheptanedioate <-> L-Lysine + CO2 | inside | 4.1.1.20 | - | -
R00462_in: L-Lysine <=> Cadaverine + CO2 | L-Lysine <-> Cadaverine + CO2 | inside | 4.1.1.18 | - | -
R08419_in: Cadaverine <=> (-)-Sparteine | Cadaverine <-> (-)-Sparteine | inside | - | - | -
R08420_in: (-)-Sparteine <=> Cytisine | (-)-Sparteine <-> Cytisine | inside | - | - | -
R06740_in: Cadaverine + H2O + Oxygen <=> 5-Aminopentanal + Ammonia + Hydrogen peroxide | H2O + Oxygen + Cadaverine <-> 5-Aminopentanal + Ammonia + Hydrogen peroxide | inside | 1.4.3.21 | - | -
R06741_in: 5-Aminopentanal <=> Piperideine | 5-Aminopentanal <-> Piperideine | inside | - | - | -
R08423_in: Piperideine + trans-Cinnamate + Benzoyl-CoA <=> Lobelanine + CoA | Piperideine + trans-Cinnamate + Benzoyl-CoA <-> Lobelanine + CoA | inside | - | - | -
R08424_in: Lobelanine <=> Lobeline | Lobelanine <-> Lobeline | inside | - | - | -
R05128_in: Anabasine + CO2 <=> Piperideine + Nicotinate | Anabasine + CO2 <-> Piperideine + Nicotinate | inside | - | - | -
R08426_in: Nicotinate <=> 3,6-Dihydronicotinic acid | Nicotinate <-> 3,6-Dihydronicotinic acid | inside | - | - | -
R09051_in: 3,6-Dihydronicotinic acid <=> 3,6-Dihydropyridine | 3,6-Dihydronicotinic acid <-> 3,6-Dihydropyridine | inside | - | - | -
R06779_in: Nicotinate + 3,6-Dihydropyridine <=> Anatabine + CO2 | Nicotinate + 3,6-Dihydropyridine <-> Anatabine + CO2 | inside | - | - | -
R02861_in: Nicotine + CO2 + H+ <=> 1-Methylpyrrolinium + Nicotinate | Nicotine + H+ + CO2 <-> Nicotinate + 1-Methylpyrrolinium | inside | - | - | -
R08429_in: 1-Methylpyrrolinium <=> Ecgonine methyl ester | 1-Methylpyrrolinium <-> Ecgonine methyl ester | inside | - | - | -
R06728_in: Cocaine + H2O <=> Ecgonine methyl ester + Benzoate | H2O + Cocaine <-> Ecgonine methyl ester + Benzoate | inside | 3.1.1.1, 3.1.1.84 | - | -
R08430_in: Ecgonine methyl ester + Benzoyl-CoA <=> Cocaine + CoA | Ecgonine methyl ester + Benzoyl-CoA <-> Cocaine + CoA | inside | - | - | -
R08427_in: 1-Methylpyrrolinium <=> Cuscohygrine | 1-Methylpyrrolinium <-> Cuscohygrine | inside | - | - | -
R04027_in: N-Methylputrescine + Oxygen + H+ <=> 1-Methylpyrrolinium + Hydrogen peroxide + Ammonia | Oxygen + H+ + N-Methylputrescine <-> Ammonia + 1-Methylpyrrolinium + Hydrogen peroxide | inside | 1.4.3.21 | - | -
R08418_in: Cadaverine <=> Lupinine | Cadaverine <-> Lupinine | inside | - | - | -
R01088_in: L-Leucine + H2O + NAD+ <=> 4-Methyl-2-oxopentanoate + Ammonia + NADH + H+ | H2O + NAD+ + L-Leucine <-> H+ + Ammonia + NADH + 4-Methyl-2-oxopentanoate | inside | 1.4.1.9 | - | -
R01652_in: 4-Methyl-2-oxopentanoate + CO2 <=> (2S)-2-Isopropyl-3-oxosuccinate | 4-Methyl-2-oxopentanoate + CO2 <-> (2S)-2-Isopropyl-3-oxosuccinate | inside | 1.1.1.85 | - | -
R04426_in: (2R,3S)-3-Isopropylmalate + NAD+ <=> (2S)-2-Isopropyl-3-oxosuccinate + NADH + H+ | NAD+ + (2R,3S)-3-Isopropylmalate <-> H+ + NADH + (2S)-2-Isopropyl-3-oxosuccinate | inside | 1.1.1.85 | - | -
R03314_in: L-Glutamate 5-semialdehyde <=> (S)-1-Pyrroline-5-carboxylate + H2O | L-Glutamate 5-semialdehyde <-> H2O + (S)-1-Pyrroline-5-carboxylate | inside | - | - | -
R10507_in: L-Proline + FAD <=> (S)-1-Pyrroline-5-carboxylate + FADH2 | FAD + L-Proline <-> FADH2 + (S)-1-Pyrroline-5-carboxylate | inside | - | - | -
R01248_in: L-Proline + NAD+ <=> (S)-1-Pyrroline-5-carboxylate + NADH + H+ | NAD+ + L-Proline <-> H+ + NADH + (S)-1-Pyrroline-5-carboxylate | inside | 1.5.1.2 | - | -
R01251_in: L-Proline + NADP+ <=> (S)-1-Pyrroline-5-carboxylate + NADPH + H+ | NADP+ + L-Proline <-> H+ + NADPH + (S)-1-Pyrroline-5-carboxylate | inside | 1.5.1.2 | - | -
R01933_in: 2-Oxoadipate + CoA + NAD+ <=> Glutaryl-CoA + CO2 + NADH + H+ | NAD+ + 2-Oxoadipate + CoA <-> H+ + NADH + Glutaryl-CoA + CO2 | inside | 1.2.4.2, 2.3.1.61, 1.8.1.4 | - | -
R02488_in: Glutaryl-CoA + Electron-transferring flavoprotein <=> Crotonoyl-CoA + Reduced electron-transferring flavoprotein + CO2 | Electron-transferring flavoprotein + Glutaryl-CoA <-> Crotonoyl-CoA + Reduced electron-transferring flavoprotein + CO2 | inside | 1.3.8.6 | - | -
R01171_in: Butanoyl-CoA + NAD+ <=> Crotonoyl-CoA + NADH + H+ | NAD+ + Butanoyl-CoA <-> Crotonoyl-CoA + H+ + NADH | inside | 1.3.1.44 | - | -
R09738_in: Butanoyl-CoA + NADP+ <=> Crotonoyl-CoA + NADPH + H+ | NADP+ + Butanoyl-CoA <-> Crotonoyl-CoA + H+ + NADPH | inside | 1.3.1.86 | - | -
R03026_in: (S)-3-Hydroxybutanoyl-CoA <=> Crotonoyl-CoA + H2O | (S)-3-Hydroxybutanoyl-CoA <-> H2O + Crotonoyl-CoA | inside | 4.2.1.17 | - | -
R01175_in: Butanoyl-CoA + FAD <=> FADH2 + Crotonoyl-CoA | Butanoyl-CoA + FAD <-> Crotonoyl-CoA + FADH2 | inside | 1.3.8.1, 1.3.8.7, 1.3.3.6 | - | -
R05070_in: (R)-2,3-Dihydroxy-3-methylpentanoate <=> (S)-3-Methyl-2-oxopentanoic acid + H2O | (R)-2,3-Dihydroxy-3-methylpentanoate <-> H2O + (S)-3-Methyl-2-oxopentanoic acid | inside | 4.2.1.9 | - | -
R02196_in: L-Isoleucine + NAD+ + H2O <=> (S)-3-Methyl-2-oxopentanoic acid + Ammonia + NADH + H+ | H2O + NAD+ + L-Isoleucine <-> H+ + Ammonia + NADH + (S)-3-Methyl-2-oxopentanoic acid | inside | 1.4.1.9 | - | -
R03102_in: L-2-Aminoadipate 6-semialdehyde + NAD+ + H2O <=> L-2-Aminoadipate + NADH + H+ | H2O + NAD+ + L-2-Aminoadipate 6-semialdehyde <-> L-2-Aminoadipate + H+ + NADH | inside | 1.2.1.31 | - | -
R03103_in: L-2-Aminoadipate 6-semialdehyde + NADP+ + H2O <=> L-2-Aminoadipate + NADPH + H+ | H2O + NADP+ + L-2-Aminoadipate 6-semialdehyde <-> L-2-Aminoadipate + H+ + NADPH | inside | 1.2.1.31 | - | -
R02317_in: (S)-2,3,4,5-Tetrahydropyridine-2-carboxylate + H2O <=> L-2-Aminoadipate 6-semialdehyde | H2O + (S)-2,3,4,5-Tetrahydropyridine-2-carboxylate <-> L-2-Aminoadipate 6-semialdehyde | inside | 1.2.1.31, 1.4.1.18 | - | -
R00483_in: ATP + L-Aspartate + Ammonia <=> AMP + Diphosphate + L-Asparagine | L-Aspartate + Ammonia + ATP <-> Diphosphate + L-Asparagine + AMP | inside | 6.3.5.4, 6.3.1.1 | - | -
R00485_in: L-Asparagine + H2O <=> L-Aspartate + Ammonia | L-Asparagine + H2O <-> L-Aspartate + Ammonia | inside | 3.5.1.38, 3.5.5.4, 3.5.1.1 | - | -
R00489_in: L-Aspartate <=> beta-Alanine + CO2 | L-Aspartate <-> beta-Alanine + CO2 | inside | 4.1.1.15, 4.1.1.11 | - | -
R02473_in: ATP + (R)-Pantoate + beta-Alanine <=> AMP + Diphosphate + Pantothenate | ATP + (R)-Pantoate + beta-Alanine <-> Diphosphate + AMP + Pantothenate | inside | 6.3.2.1 | - | -
R02474_in: Pantothenate + H2O <=> (R)-Pantoate + beta-Alanine | H2O + Pantothenate <-> (R)-Pantoate + beta-Alanine | inside | 3.5.1.22 | - | -
R00486_in: 3-Cyano-L-alanine + 2 H2O <=> L-Aspartate + Ammonia | 2 H2O + 3-Cyano-L-alanine <-> L-Aspartate + Ammonia | inside | 3.5.5.4 | - | -
R00480_in: ATP + L-Aspartate <=> ADP + 4-Phospho-L-aspartate | L-Aspartate + ATP <-> ADP + 4-Phospho-L-aspartate | inside | 2.7.2.4 | - | -
R02291_in: L-Aspartate 4-semialdehyde + Orthophosphate + NADP+ <=> 4-Phospho-L-aspartate + NADPH + H+ | NADP+ + L-Aspartate 4-semialdehyde + Orthophosphate <-> H+ + 4-Phospho-L-aspartate + NADPH | inside | 1.2.1.11 | - | -
R01954_in: ATP + L-Citrulline + L-Aspartate <=> AMP + Diphosphate + N-(L-Arginino)succinate | L-Aspartate + ATP + L-Citrulline <-> Diphosphate + AMP + N-(L-Arginino)succinate | inside | 6.3.4.5 | - | -
R01086_in: N-(L-Arginino)succinate <=> Fumarate + L-Arginine | N-(L-Arginino)succinate <-> L-Arginine + Fumarate | inside | 4.3.2.1 | - | -
R00557_in: 2 L-Arginine + 4 Oxygen + 3 NADPH + 3 H+ <=> 2 Nitric oxide + 2 L-Citrulline + 3 NADP+ + 4 H2O | 2 L-Arginine + 4 Oxygen + 3 H+ + 3 NADPH <-> 4 H2O + 2 Nitric oxide + 3 NADP+ + 2 L-Citrulline | inside | 1.14.13.39 | - | -
R00552_in: L-Arginine + H2O <=> L-Citrulline + Ammonia | L-Arginine + H2O <-> Ammonia + L-Citrulline | inside | 3.5.3.6 | - | -
R01398_in: Carbamoyl phosphate + L-Ornithine <=> Orthophosphate + L-Citrulline | Carbamoyl phosphate + L-Ornithine <-> L-Citrulline + Orthophosphate | inside | 2.1.3.3 | - | -
R01082_in: (S)-Malate <=> Fumarate + H2O | (S)-Malate <-> H2O + Fumarate | inside | 4.2.1.2 | - | -
R01267_in: L-Asparagine <=> 3-Cyano-L-alanine + H2O | L-Asparagine <-> H2O + 3-Cyano-L-alanine | inside | 4.2.1.65, 3.5.5.4 | - | -
R03524_in: L-Cysteine + Hydrogen cyanide <=> Hydrogen sulfide + 3-Cyano-L-alanine | Hydrogen cyanide + L-Cysteine <-> 3-Cyano-L-alanine + Hydrogen sulfide | inside | 4.4.1.9 | - | -
R00891_in: L-Serine + Hydrogen sulfide <=> L-Cysteine + H2O | Hydrogen sulfide + L-Serine <-> H2O + L-Cysteine | inside | 4.2.1.22 | - | -
R01001_in: L-Cystathionine + H2O <=> L-Cysteine + Ammonia + 2-Oxobutanoate | H2O + L-Cystathionine <-> 2-Oxobutanoate + Ammonia + L-Cysteine | inside | 4.4.1.1 | - | -
R09562_in: Farnesylcysteine + Oxygen + H2O <=> 2-trans,6-trans-Farnesal + L-Cysteine + Hydrogen peroxide | H2O + Oxygen + Farnesylcysteine <-> L-Cysteine + Hydrogen peroxide + 2-trans,6-trans-Farnesal | inside | 1.8.3.6, 1.8.3.5 | - | -
R10412_in: (2E,6E)-Farnesol + NAD+ <=> 2-trans,6-trans-Farnesal + NADH + H+ | (2E,6E)-Farnesol + NAD+ <-> H+ + NADH + 2-trans,6-trans-Farnesal | inside | 1.1.1.354 | - | -
R03264_in: (2E,6E)-Farnesol + NADP+ <=> 2-trans,6-trans-Farnesal + NADPH + H+ | (2E,6E)-Farnesol + NADP+ <-> H+ + NADPH + 2-trans,6-trans-Farnesal | inside | 1.1.1.216 | - | -
R00996_in: L-Threonine <=> 2-Oxobutanoate + Ammonia | L-Threonine <-> 2-Oxobutanoate + Ammonia | inside | 4.3.1.19 | - | -
R01371_in: Phenyllactate + NADP+ <=> Phenylpyruvate + NADPH + H+ | NADP+ + Phenyllactate <-> H+ + NADPH + Phenylpyruvate | inside | 1.1.1.237 | - | -
R01290_in: L-Serine + L-Homocysteine <=> L-Cystathionine + H2O | L-Serine + L-Homocysteine <-> H2O + L-Cystathionine | inside | 4.2.1.22 | - | -
R02722_in: L-Serine + Indoleglycerol phosphate <=> L-Tryptophan + D-Glyceraldehyde 3-phosphate + H2O | Indoleglycerol phosphate + L-Serine <-> H2O + L-Tryptophan + D-Glyceraldehyde 3-phosphate | inside | 4.2.1.20 | - | -
R01070_in: beta-D-Fructose 1,6-bisphosphate <=> Glycerone phosphate + D-Glyceraldehyde 3-phosphate | beta-D-Fructose 1,6-bisphosphate <-> Glycerone phosphate + D-Glyceraldehyde 3-phosphate | inside | 4.1.2.13 | - | -
R05680_in: sn-Glycerol 1-phosphate + NADP+ <=> Glycerone phosphate + NADPH + H+ | NADP+ + sn-Glycerol 1-phosphate <-> H+ + Glycerone phosphate + NADPH | inside | 1.1.1.261 | - | -
R05679_in: sn-Glycerol 1-phosphate + NAD+ <=> Glycerone phosphate + NADH + H+ | NAD+ + sn-Glycerol 1-phosphate <-> H+ + Glycerone phosphate + NADH | inside | 1.1.1.261 | - | -
R00844_in: sn-Glycerol 3-phosphate + NADP+ <=> Glycerone phosphate + NADPH + H+ | sn-Glycerol 3-phosphate + NADP+ <-> H+ + Glycerone phosphate + NADPH | inside | 1.1.1.94 | - | -
R00848_in: sn-Glycerol 3-phosphate + FAD <=> Glycerone phosphate + FADH2 | sn-Glycerol 3-phosphate + FAD <-> Glycerone phosphate + FADH2 | inside | 1.1.5.3 | - | -
R00842_in: sn-Glycerol 3-phosphate + NAD+ <=> Glycerone phosphate + NADH + H+ | sn-Glycerol 3-phosphate + NAD+ <-> H+ + Glycerone phosphate + NADH | inside | 1.1.1.8, 1.1.1.94 | - | -
R01015_in: D-Glyceraldehyde 3-phosphate <=> Glycerone phosphate | D-Glyceraldehyde 3-phosphate <-> Glycerone phosphate | inside | 5.3.1.1 | - | -
R00846_in: sn-Glycerol 3-phosphate + Oxygen <=> Glycerone phosphate + Hydrogen peroxide | Oxygen + sn-Glycerol 3-phosphate <-> Glycerone phosphate + Hydrogen peroxide | inside | 1.1.3.21 | - | -
R01061_in: D-Glyceraldehyde 3-phosphate + Orthophosphate + NAD+ <=> 3-Phospho-D-glyceroyl phosphate + NADH + H+ | NAD+ + Orthophosphate + D-Glyceraldehyde 3-phosphate <-> H+ + NADH + 3-Phospho-D-glyceroyl phosphate | inside | 1.2.1.12, 1.2.1.59 | - | -
R01512_in: ATP + 3-Phospho-D-glycerate <=> ADP + 3-Phospho-D-glyceroyl phosphate | ATP + 3-Phospho-D-glycerate <-> ADP + 3-Phospho-D-glyceroyl phosphate | inside | 2.7.2.3 | - | -
R01063_in: D-Glyceraldehyde 3-phosphate + Orthophosphate + NADP+ <=> 3-Phospho-D-glyceroyl phosphate + NADPH + H+ | NADP+ + Orthophosphate + D-Glyceraldehyde 3-phosphate <-> H+ + NADPH + 3-Phospho-D-glyceroyl phosphate | inside | 1.2.1.13, 1.2.1.59 | - | -
R00582_in: O-Phospho-L-serine + H2O <=> L-Serine + Orthophosphate | H2O + O-Phospho-L-serine <-> L-Serine + Orthophosphate | inside | 3.1.3.3 | - | -
R09847_in: Protein C-terminal S-farnesyl-L-cysteine methyl ester <=> Farnesylcysteine | Protein C-terminal S-farnesyl-L-cysteine methyl ester <-> Farnesylcysteine | inside | - | - | -
R09846_in: Protein C-terminal S-farnesyl-L-cysteine + Methanol <=> Protein C-terminal S-farnesyl-L-cysteine methyl ester + H2O | Protein C-terminal S-farnesyl-L-cysteine + Methanol <-> H2O + Protein C-terminal S-farnesyl-L-cysteine methyl ester | inside | - | - | -
R00018_in: 2 Putrescine <=> sym-Homospermidine + Ammonia | 2 Putrescine <-> sym-Homospermidine + Ammonia | inside | 2.5.1.44 | - | -
R06724_in: sym-Homospermidine <=> Trachelanthamidine | sym-Homospermidine <-> Trachelanthamidine | inside | - | - | -
R06725_in: Trachelanthamidine <=> Retronecine | Trachelanthamidine <-> Retronecine | inside | - | - | -
R06726_in: Retronecine + 2 L-Isoleucine <=> Senecionine | Retronecine + 2 L-Isoleucine <-> Senecionine | inside | - | - | -
R07373_in: Senecionine + NADPH + H+ + Oxygen <=> Senecionine N-oxide + NADP+ + H2O | Oxygen + H+ + Senecionine + NADPH <-> H2O + NADP+ + Senecionine N-oxide | inside | 1.14.13.101 | - | -
R00671_in: L-Ornithine <=> L-Proline + Ammonia | L-Ornithine <-> Ammonia + L-Proline | inside | 4.3.1.12 | - | -
R01767_in: Mandelonitrile <=> Hydrogen cyanide + Benzaldehyde | Mandelonitrile <-> Hydrogen cyanide + Benzaldehyde | inside | 4.1.2.10 | - | -
R09358_in: (2R)-2-Hydroxy-2-methylbutanenitrile <=> Methyl ethyl ketone + Hydrogen cyanide | (2R)-2-Hydroxy-2-methylbutanenitrile <-> Hydrogen cyanide + Methyl ethyl ketone | inside | 4.1.2.46 | - | -
R02676_in: (S)-4-Hydroxymandelonitrile <=> Hydrogen cyanide + 4-Hydroxybenzaldehyde | (S)-4-Hydroxymandelonitrile <-> Hydrogen cyanide + 4-Hydroxybenzaldehyde | inside | 4.1.2.11 | - | -
R01553_in: Acetone cyanohydrin <=> Hydrogen cyanide + Acetone | Acetone cyanohydrin <-> Hydrogen cyanide + Acetone | inside | 4.1.2.46, 4.1.2.47 | - | -
R11642_in: Isobutyronitrile + [Reduced NADPH---hemoprotein reductase] + Oxygen <=> Acetone cyanohydrin + [Oxidized NADPH---hemoprotein reductase] + H2O | Oxygen + Isobutyronitrile + [Reduced NADPH---hemoprotein reductase] <-> H2O + [Oxidized NADPH---hemoprotein reductase] + Acetone cyanohydrin | inside | 1.14.14.41 | - | -
R10038_in: (Z)-2-Methylpropanal oxime + NADPH + H+ + Oxygen <=> Acetone cyanohydrin + NADP+ + 2 H2O | Oxygen + H+ + (Z)-2-Methylpropanal oxime + NADPH <-> 2 H2O + NADP+ + Acetone cyanohydrin | inside | - | - | -
R03625_in: UDP-glucose + Acetone cyanohydrin <=> UDP + Linamarin | Acetone cyanohydrin + UDP-glucose <-> Linamarin + UDP | inside | 2.4.1.63 | - | -
R09580_in: N-Hydroxy-L-phenylalanine + Oxygen + [Reduced NADPH---hemoprotein reductase] <=> N,N-Dihydroxy-L-phenylalanine + [Oxidized NADPH---hemoprotein reductase] + H2O | Oxygen + N-Hydroxy-L-phenylalanine + [Reduced NADPH---hemoprotein reductase] <-> H2O + [Oxidized NADPH---hemoprotein reductase] + N,N-Dihydroxy-L-phenylalanine | inside | 1.14.14.40 | - | -
R10028_in: N-Hydroxy-L-isoleucine + Oxygen + [Reduced NADPH---hemoprotein reductase] <=> N,N-Dihydroxy-L-isoleucine + [Oxidized NADPH---hemoprotein reductase] + H2O | N-Hydroxy-L-isoleucine + Oxygen + [Reduced NADPH---hemoprotein reductase] <-> H2O + [Oxidized NADPH---hemoprotein reductase] + N,N-Dihydroxy-L-isoleucine | inside | 1.14.14.39, 1.14.14.38 | - | -
R10032_in: N-Hydroxy-L-valine + Oxygen + [Reduced NADPH---hemoprotein reductase] <=> N,N-Dihydroxy-L-valine + [Oxidized NADPH---hemoprotein reductase] + H2O | Oxygen + N-Hydroxy-L-valine + [Reduced NADPH---hemoprotein reductase] <-> H2O + [Oxidized NADPH---hemoprotein reductase] + N,N-Dihydroxy-L-valine | inside | 1.14.14.39, 1.14.14.38 | - | -
R09579_in: L-Phenylalanine + Oxygen + [Reduced NADPH---hemoprotein reductase] <=> N-Hydroxy-L-phenylalanine + [Oxidized NADPH---hemoprotein reductase] + H2O | Oxygen + L-Phenylalanine + [Reduced NADPH---hemoprotein reductase] <-> H2O + [Oxidized NADPH---hemoprotein reductase] + N-Hydroxy-L-phenylalanine | inside | 1.14.14.40 | - | -
R10033_in: N,N-Dihydroxy-L-valine <=> (E)-2-Methylpropanal oxime + CO2 + H2O | N,N-Dihydroxy-L-valine <-> (E)-2-Methylpropanal oxime + H2O + CO2 | inside | 1.14.14.39, 1.14.14.38 | - | -
R10034_in: (E)-2-Methylpropanal oxime <=> (Z)-2-Methylpropanal oxime | (E)-2-Methylpropanal oxime <-> (Z)-2-Methylpropanal oxime | inside | 1.14.14.41 | - | -
R11641_in: (Z)-2-Methylpropanal oxime <=> Isobutyronitrile + H2O | (Z)-2-Methylpropanal oxime <-> H2O + Isobutyronitrile | inside | 1.14.14.41 | - | -
R10029_in: N,N-Dihydroxy-L-isoleucine <=> (E)-2-Methylbutanal oxime + CO2 + H2O | N,N-Dihydroxy-L-isoleucine <-> H2O + (E)-2-Methylbutanal oxime + CO2 | inside | 1.14.14.39, 1.14.14.38 | - | -
R10030_in: (E)-2-Methylbutanal oxime <=> (Z)-2-Methylbutanal oxime | (E)-2-Methylbutanal oxime <-> (Z)-2-Methylbutanal oxime | inside | 1.14.14.41 | - | -
R09581_in: N,N-Dihydroxy-L-phenylalanine <=> (E)-Phenylacetaldoxime + CO2 + H2O | N,N-Dihydroxy-L-phenylalanine <-> H2O + (E)-Phenylacetaldoxime + CO2 | inside | 1.14.14.40 | - | -
R10041_in: (E)-Phenylacetaldoxime <=> (Z)-Phenylacetaldehyde oxime | (E)-Phenylacetaldoxime <-> (Z)-Phenylacetaldehyde oxime | inside | 1.14.14.44 | - | -
R07638_in: (Z)-Phenylacetaldehyde oxime <=> Phenylacetonitrile + H2O | (Z)-Phenylacetaldehyde oxime <-> H2O + Phenylacetonitrile | inside | 4.8.1.4, 1.14.14.44 | - | -
R04296_in: UDP-glucose + (S)-4-Hydroxymandelonitrile <=> UDP + Dhurrin | (S)-4-Hydroxymandelonitrile + UDP-glucose <-> UDP + Dhurrin | inside | 2.4.1.85 | - | -
R07190_in: N,N-Dihydroxy-L-tyrosine <=> (E)-4-Hydroxyphenylacetaldehyde oxime + CO2 + H2O | N,N-Dihydroxy-L-tyrosine <-> H2O + (E)-4-Hydroxyphenylacetaldehyde oxime + CO2 | inside | 1.14.14.36 | - | -
R01786_in: ATP + alpha-D-Glucose <=> ADP + alpha-D-Glucose 6-phosphate | alpha-D-Glucose + ATP <-> ADP + alpha-D-Glucose 6-phosphate | inside | 2.7.1.1, 2.7.1.2 | - | -
R00959_in: D-Glucose 1-phosphate <=> alpha-D-Glucose 6-phosphate | D-Glucose 1-phosphate <-> alpha-D-Glucose 6-phosphate | inside | 5.4.2.2, 5.4.2.5 | - | -
R02739_in: alpha-D-Glucose 6-phosphate <=> beta-D-Glucose 6-phosphate | alpha-D-Glucose 6-phosphate <-> beta-D-Glucose 6-phosphate | inside | 5.3.1.9, 5.1.3.15 | - | -
R03321_in: beta-D-Glucose 6-phosphate <=> beta-D-Fructose 6-phosphate | beta-D-Glucose 6-phosphate <-> beta-D-Fructose 6-phosphate | inside | 5.3.1.9 | - | -
R04780_in: beta-D-Fructose 1,6-bisphosphate + H2O <=> beta-D-Fructose 6-phosphate + Orthophosphate | H2O + beta-D-Fructose 1,6-bisphosphate <-> beta-D-Fructose 6-phosphate + Orthophosphate | inside | 3.1.3.11 | - | -
R04779_in: ATP + beta-D-Fructose 6-phosphate <=> ADP + beta-D-Fructose 1,6-bisphosphate | ATP + beta-D-Fructose 6-phosphate <-> beta-D-Fructose 1,6-bisphosphate + ADP | inside | 2.7.1.11 | - | -
R02073_in: Diphosphate + beta-D-Fructose 6-phosphate <=> Orthophosphate + beta-D-Fructose 1,6-bisphosphate | Diphosphate + beta-D-Fructose 6-phosphate <-> beta-D-Fructose 1,6-bisphosphate + Orthophosphate | inside | 2.7.1.90 | - | -
R09084_in: beta-D-Fructose 6-phosphate + ADP <=> beta-D-Fructose 1,6-bisphosphate + AMP | ADP + beta-D-Fructose 6-phosphate <-> beta-D-Fructose 1,6-bisphosphate + AMP | inside | 2.7.1.146 | - | -
R02740_in: alpha-D-Glucose 6-phosphate <=> beta-D-Fructose 6-phosphate | alpha-D-Glucose 6-phosphate <-> beta-D-Fructose 6-phosphate | inside | 5.3.1.9 | - | -
R02736_in: beta-D-Glucose 6-phosphate + NADP+ <=> D-Glucono-1,5-lactone 6-phosphate + NADPH + H+ | beta-D-Glucose 6-phosphate + NADP+ <-> D-Glucono-1,5-lactone 6-phosphate + H+ + NADPH | inside | 1.1.1.49, 1.1.1.363 | - | -
R02187_in: Polyphosphate + beta-D-Glucose <=> Polyphosphate + beta-D-Glucose 6-phosphate | beta-D-Glucose <-> beta-D-Glucose 6-phosphate | inside | 2.7.1.63 | - | -
R09086_in: beta-D-Glucose + ADP <=> beta-D-Glucose 6-phosphate + AMP | ADP + beta-D-Glucose <-> beta-D-Glucose 6-phosphate + AMP | inside | 2.7.1.147 | - | -
R01600_in: ATP + beta-D-Glucose <=> ADP + beta-D-Glucose 6-phosphate | ATP + beta-D-Glucose <-> beta-D-Glucose 6-phosphate + ADP | inside | 2.7.1.1, 2.7.1.2 | - | -
R09085_in: alpha-D-Glucose + ADP <=> alpha-D-Glucose 6-phosphate + AMP | alpha-D-Glucose + ADP <-> AMP + alpha-D-Glucose 6-phosphate | inside | 2.7.1.147 | - | -
R08414_in: (S)-2,3,4,5-Tetrahydropyridine-2-carboxylate <=> L-Pipecolate | (S)-2,3,4,5-Tetrahydropyridine-2-carboxylate <-> L-Pipecolate | inside | - | - | -
R08415_in: L-Pipecolate <=> 1-Indolizidinone | L-Pipecolate <-> 1-Indolizidinone | inside | - | - | -
R08417_in: 1-Indolizidinone <=> Slaframine | 1-Indolizidinone <-> Slaframine | inside | - | - | -
R01325_in: Citrate <=> cis-Aconitate + H2O | Citrate <-> H2O + cis-Aconitate | inside | 4.2.1.3 | - | -
R01900_in: Isocitrate <=> cis-Aconitate + H2O | Isocitrate <-> H2O + cis-Aconitate | inside | 4.2.1.3 | - | -
R10779_in: (R)-Mevalonate + ATP <=> (R)-Mevalonate 3-phosphate + ADP | ATP + (R)-Mevalonate <-> ADP + (R)-Mevalonate 3-phosphate | inside | 2.7.1.185 | - | -
R10780_in: (R)-Mevalonate 3-phosphate + ATP <=> (R)-Mevalonate 3,5-bisphosphate + ADP | ATP + (R)-Mevalonate 3-phosphate <-> (R)-Mevalonate 3,5-bisphosphate + ADP | inside | 2.7.1.186 | - | -
R10781_in: (R)-Mevalonate 3,5-bisphosphate <=> Isopentenyl phosphate + CO2 + Orthophosphate | (R)-Mevalonate 3,5-bisphosphate <-> Isopentenyl phosphate + Orthophosphate + CO2 | inside | 4.1.1.110 | - | -
R12895_in: trans-Anhydromevalonate phosphate <=> Isopentenyl phosphate + CO2 | trans-Anhydromevalonate phosphate <-> Isopentenyl phosphate + CO2 | inside | - | - | -
R10561_in: (R)-5-Phosphomevalonate + ATP <=> Isopentenyl phosphate + ADP + Orthophosphate + CO2 | ATP + (R)-5-Phosphomevalonate <-> ADP + Isopentenyl phosphate + Orthophosphate + CO2 | inside | 4.1.1.99 | - | -
R10505_in: meso-2,3-Butanediol + NAD+ <=> (R)-Acetoin + NADH + H+ | NAD+ + meso-2,3-Butanediol <-> H+ + (R)-Acetoin + NADH | inside | - | - | -
R02946_in: (R,R)-Butane-2,3-diol + NAD+ <=> (R)-Acetoin + NADH + H+ | NAD+ + (R,R)-Butane-2,3-diol <-> H+ + (R)-Acetoin + NADH | inside | 1.1.1.4 | - | -
R02949_in: (R)-Acetoin <=> (S)-Acetoin | (R)-Acetoin <-> (S)-Acetoin | inside | 5.1.2.4 | - | -
R10504_in: meso-2,3-Butanediol + NAD+ <=> (S)-Acetoin + NADH + H+ | NAD+ + meso-2,3-Butanediol <-> H+ + NADH + (S)-Acetoin | inside | - | - | -
R09078_in: Diacetyl + NADH + H+ <=> (S)-Acetoin + NAD+ | H+ + NADH + Diacetyl <-> NAD+ + (S)-Acetoin | inside | 1.1.1.304 | - | -
R03707_in: (S,S)-Butane-2,3-diol + NAD+ <=> (S)-Acetoin + NADH + H+ | (S,S)-Butane-2,3-diol + NAD+ <-> H+ + NADH + (S)-Acetoin | inside | 1.1.1.76 | - | -
R02948_in: (S)-2-Acetolactate <=> (R)-Acetoin + CO2 | (S)-2-Acetolactate <-> (R)-Acetoin + CO2 | inside | 4.1.1.5 | - | -
R01859_in: ATP + Propanoyl-CoA + HCO3- <=> ADP + Orthophosphate + (S)-Methylmalonyl-CoA | ATP + Propanoyl-CoA + HCO3- <-> ADP + Orthophosphate + (S)-Methylmalonyl-CoA | inside | 6.4.1.3 | - | -
R02082_in: (R)-Mevalonate + CoA + 2 NADP+ <=> (S)-3-Hydroxy-3-methylglutaryl-CoA + 2 NADPH + 2 H+ | 2 NADP+ + (R)-Mevalonate + CoA <-> 2 H+ + 2 NADPH + (S)-3-Hydroxy-3-methylglutaryl-CoA | inside | 1.1.1.34 | - | -
R02081_in: (R)-Mevalonate + CoA + 2 NAD+ <=> (S)-3-Hydroxy-3-methylglutaryl-CoA + 2 NADH + 2 H+ | 2 NAD+ + (R)-Mevalonate + CoA <-> 2 H+ + 2 NADH + (S)-3-Hydroxy-3-methylglutaryl-CoA | inside | 1.1.1.88 | - | -
R04001_in: (2R,3S)-3-Isopropylmalate <=> 2-Isopropylmaleate + H2O | (2R,3S)-3-Isopropylmalate <-> H2O + 2-Isopropylmaleate | inside | 4.2.1.33 | - | -
R03968_in: alpha-Isopropylmalate <=> 2-Isopropylmaleate + H2O | alpha-Isopropylmalate <-> H2O + 2-Isopropylmaleate | inside | 4.2.1.33 | - | -
R01775_in: L-Homoserine + NADP+ <=> L-Aspartate 4-semialdehyde + NADPH + H+ | NADP+ + L-Homoserine <-> H+ + L-Aspartate 4-semialdehyde + NADPH | inside | 1.1.1.3 | - | -
R01773_in: L-Homoserine + NAD+ <=> L-Aspartate 4-semialdehyde + NADH + H+ | NAD+ + L-Homoserine <-> H+ + L-Aspartate 4-semialdehyde + NADH | inside | 1.1.1.3 | - | -
R02245_in: ATP + (R)-Mevalonate <=> ADP + (R)-5-Phosphomevalonate | ATP + (R)-Mevalonate <-> ADP + (R)-5-Phosphomevalonate | inside | 2.7.1.36 | - | -
R03245_in: ATP + (R)-5-Phosphomevalonate <=> ADP + (R)-5-Diphosphomevalonate | ATP + (R)-5-Phosphomevalonate <-> ADP + (R)-5-Diphosphomevalonate | inside | 2.7.4.2 | - | -
R12894_in: (R)-5-Phosphomevalonate <=> trans-Anhydromevalonate phosphate + H2O | (R)-5-Phosphomevalonate <-> H2O + trans-Anhydromevalonate phosphate | inside | - | - | -
R05633_in: 2-C-Methyl-D-erythritol 4-phosphate + CTP <=> 4-(Cytidine 5'-diphospho)-2-C-methyl-D-erythritol + Diphosphate | 2-C-Methyl-D-erythritol 4-phosphate + CTP <-> Diphosphate + 4-(Cytidine 5'-diphospho)-2-C-methyl-D-erythritol | inside | 2.7.7.60 | - | -
R05634_in: 4-(Cytidine 5'-diphospho)-2-C-methyl-D-erythritol + ATP <=> 2-Phospho-4-(cytidine 5'-diphospho)-2-C-methyl-D-erythritol + ADP | 4-(Cytidine 5'-diphospho)-2-C-methyl-D-erythritol + ATP <-> 2-Phospho-4-(cytidine 5'-diphospho)-2-C-methyl-D-erythritol + ADP | inside | 2.7.1.148 | - | -
R05637_in: 2-Phospho-4-(cytidine 5'-diphospho)-2-C-methyl-D-erythritol <=> 2-C-Methyl-D-erythritol 2,4-cyclodiphosphate + CMP | 2-Phospho-4-(cytidine 5'-diphospho)-2-C-methyl-D-erythritol <-> CMP + 2-C-Methyl-D-erythritol 2,4-cyclodiphosphate | inside | 4.6.1.12 | - | -
R06744_in: L-Phenylalanine <=> Tropate | L-Phenylalanine <-> Tropate | inside | - | - | -
R03563_in: Atropine + H2O <=> Tropine + Tropate | H2O + Atropine <-> Tropate + Tropine | inside | 3.1.1.10 | - | -
R03140_in: D-Ribulose 1,5-bisphosphate + Oxygen <=> 3-Phospho-D-glycerate + 2-Phosphoglycolate | Oxygen + D-Ribulose 1,5-bisphosphate <-> 2-Phosphoglycolate + 3-Phospho-D-glycerate | inside | 4.1.1.39 | - | -
R01518_in: 2-Phospho-D-glycerate <=> 3-Phospho-D-glycerate | 2-Phospho-D-glycerate <-> 3-Phospho-D-glycerate | inside | 5.4.2.12, 5.4.2.11 | - | -
R01514_in: ATP + D-Glycerate <=> ADP + 3-Phospho-D-glycerate | D-Glycerate + ATP <-> ADP + 3-Phospho-D-glycerate | inside | 2.7.1.31 | - | -
R01334_in: 2-Phosphoglycolate + H2O <=> Glycolate + Orthophosphate | H2O + 2-Phosphoglycolate <-> Glycolate + Orthophosphate | inside | 3.1.3.18 | - | -
R06738_in: Nicotine <=> Nornicotine | Nicotine <-> Nornicotine | inside | - | - | -
R07796_in: (E)-Cinnamoyl-CoA + Phenyllactate <=> trans-Cinnamate + (R)-Phenyllactyl-CoA | Phenyllactate + (E)-Cinnamoyl-CoA <-> (R)-Phenyllactyl-CoA + trans-Cinnamate | inside | 2.8.3.17 | - | -
R08572_in: D-Glycerate + ATP <=> 2-Phospho-D-glycerate + ADP | D-Glycerate + ATP <-> 2-Phospho-D-glycerate + ADP | inside | 2.7.1.165 | - | -
R00289_in: UTP + D-Glucose 1-phosphate <=> Diphosphate + UDP-glucose | D-Glucose 1-phosphate + UTP <-> Diphosphate + UDP-glucose | inside | 2.7.7.64, 2.7.7.9 | - | -
R12916_in: Phenyllactate + UDP-glucose <=> Phenyllactylglucose + UDP | Phenyllactate + UDP-glucose <-> UDP + Phenyllactylglucose | inside | - | - | -
R10037_in: (2R)-2-Hydroxy-2-methylbutanenitrile + UDP-glucose <=> UDP + Lotaustralin | (2R)-2-Hydroxy-2-methylbutanenitrile + UDP-glucose <-> UDP + Lotaustralin | inside | 2.4.1.63 | - | -
R01899_in: Isocitrate + NADP+ <=> Oxalosuccinate + NADPH + H+ | NADP+ + Isocitrate <-> H+ + Oxalosuccinate + NADPH | inside | 1.1.1.42 | - | -
R00075_in: 3 S-Adenosyl-L-methionine <=> 3 5'-Methylthioadenosine + Nicotianamine | 3 S-Adenosyl-L-methionine <-> 3 5'-Methylthioadenosine + Nicotianamine | inside | 2.5.1.43 | - | -
R00179_in: S-Adenosyl-L-methionine <=> 1-Aminocyclopropane-1-carboxylate + 5'-Methylthioadenosine | S-Adenosyl-L-methionine <-> 5'-Methylthioadenosine + 1-Aminocyclopropane-1-carboxylate | inside | 4.4.1.14 | - | -
R07214_in: 1-Aminocyclopropane-1-carboxylate + Ascorbate + Oxygen <=> Ethylene + Cyanide ion + Dehydroascorbate + CO2 + 2 H2O | Oxygen + 1-Aminocyclopropane-1-carboxylate + Ascorbate <-> 2 H2O + Ethylene + Cyanide ion + CO2 + Dehydroascorbate | inside | 1.14.17.4 | - | -
R00009_in: 2 Hydrogen peroxide <=> Oxygen + 2 H2O | 2 Hydrogen peroxide <-> 2 H2O + Oxygen | inside | 1.11.1.21, 1.11.1.6 | - | -
R01602_in: alpha-D-Glucose <=> beta-D-Glucose | alpha-D-Glucose <-> beta-D-Glucose | inside | 5.1.3.3 | - | -
R04014_in: Dodecanoyl-[acyl-carrier protein] + H2O <=> Acyl-carrier protein + Dodecanoic acid | H2O + Dodecanoyl-[acyl-carrier protein] <-> Acyl-carrier protein + Dodecanoic acid | inside | 3.1.2.21, 3.1.2.14 | - | -
R04440_in: (R)-2,3-Dihydroxy-3-methylbutanoate + NADP+ <=> 3-Hydroxy-3-methyl-2-oxobutanoic acid + NADPH + H+ | NADP+ + (R)-2,3-Dihydroxy-3-methylbutanoate <-> H+ + NADPH + 3-Hydroxy-3-methyl-2-oxobutanoic acid | inside | 1.1.1.86 | - | -
R05071_in: (S)-2-Acetolactate <=> 3-Hydroxy-3-methyl-2-oxobutanoic acid | (S)-2-Acetolactate <-> 3-Hydroxy-3-methyl-2-oxobutanoic acid | inside | 1.1.1.86, 5.4.99.3 | - | -
R01771_in: ATP + L-Homoserine <=> ADP + O-Phospho-L-homoserine | ATP + L-Homoserine <-> ADP + O-Phospho-L-homoserine | inside | 2.7.1.39 | - | -
R01466_in: O-Phospho-L-homoserine + H2O <=> L-Threonine + Orthophosphate | H2O + O-Phospho-L-homoserine <-> L-Threonine + Orthophosphate | inside | 4.2.3.1 | - | -
R07324_in: D-Glucose 6-phosphate <=> 1D-myo-Inositol 3-phosphate | D-Glucose 6-phosphate <-> 1D-myo-Inositol 3-phosphate | inside | 5.5.1.4 | - | -
R01187_in: 1D-myo-Inositol 3-phosphate + H2O <=> myo-Inositol + Orthophosphate | H2O + 1D-myo-Inositol 3-phosphate <-> myo-Inositol + Orthophosphate | inside | 3.1.3.25 | - | -
R01183_in: myo-Inositol + NAD+ <=> 2,4,6/3,5-Pentahydroxycyclohexanone + NADH + H+ | myo-Inositol + NAD+ <-> H+ + 2,4,6/3,5-Pentahydroxycyclohexanone + NADH | inside | 1.1.1.18 | - | -
R07279_in: ATP + myo-Inositol <=> ADP + 1D-myo-Inositol 3-phosphate | ATP + myo-Inositol <-> ADP + 1D-myo-Inositol 3-phosphate | inside | 2.7.1.64 | - | -
R02735_in: LL-2,6-Diaminoheptanedioate <=> meso-2,6-Diaminoheptanedioate | LL-2,6-Diaminoheptanedioate <-> meso-2,6-Diaminoheptanedioate | inside | 5.1.1.7 | - | -
R01528_in: 6-Phospho-D-gluconate + NADP+ <=> D-Ribulose 5-phosphate + CO2 + NADPH + H+ | NADP+ + 6-Phospho-D-gluconate <-> H+ + NADPH + D-Ribulose 5-phosphate + CO2 | inside | 1.1.1.44, 1.1.1.351 | - | -
R00529_in: ATP + Sulfate <=> Diphosphate + Adenylyl sulfate | ATP + Sulfate <-> Diphosphate + Adenylyl sulfate | inside | 2.7.7.4 | - | -